Purine metabolism in Lactiplantibacillus plantarum WCFS1
Subsystem of Lactobacillus plantarum WCFS1 (Tjmoutinho/Lactobacillus), a genome-scale metabolic model of Lactiplantibacillus plantarum WCFS1. It holds 13 reactions and 10 genes.
The model file names no subsystems; reactions are grouped by the subsystem or pathway that their identifiers have in BiGG, VMH, KEGG or MetaCyc, so a group may be only a fragment of its pathway.

reaction | equation | compartment | EC | gene rule | PMID
rxn00361_c: ATP:adenylylsulfate 3'-phosphotransferase | ATP + APS ⇌ ADP + 3-phosphoadenylylsulfate + H+ | cytosol | 2.7.1.25 | 220668_._9_._peg_._1158 | -
rxn00242_c: guanosine-3',5'-bis(diphosphate) 3'-diphosphohydrolase | H2O + Guanosine 3',5'-bis(diphosphate) → PPi + GDP | cytosol | 3.1.7.2 | 220668_._9_._peg_._1679 | -
rxn04457_c: rxn04457 | 5-Hydroxy-2-oxo-4-ureido-2,5-dihydro-1H-imidazole-5-carboxylate → CO2 + (R)-Allantoin | cytosol | - | - | -
rxn01444_c: ATP:deoxyguanosine 5'-phosphotransferase | ATP + Deoxyguanosine ⇌ ADP + H+ + dGMP | cytosol | 2.7.1.113 | ((220668_._9_._peg_._1121 or 220668_._9_._peg_._857) and (220668_._9_._peg_._1121 or 220668_._9_._peg_._857)) or (220668_._9_._peg_._1121 or 220668_._9_._peg_._857) | -
rxn00237_c: ATP:GDP phosphotransferase | ATP + GDP ⇌ ADP + GTP | cytosol | 2.7.4.6 | 220668_._9_._peg_._199 | -
rxn03147_c: 1-(5-Phosphoribosyl)-5-amino-4-carboxyimidazole:L-aspartate ligase (ADP-forming) | ATP + L-Aspartate + 5'-Phosphoribosyl-4-carboxy-5-aminoimidazole → ADP + Phosphate + H+ + SAICAR | cytosol | 6.3.2.6 | 220668_._9_._peg_._2282 or 220668_._9_._peg_._2277 | -
rxn00515_c: ATP:IDP phosphotransferase | ATP + IDP ⇌ ADP + ITP | cytosol | 2.7.4.6 | 220668_._9_._peg_._199 | -
rxn01353_c: ATP:dGDP phosphotransferase | ATP + dGDP ⇌ ADP + dGTP | cytosol | 2.7.4.6 | 220668_._9_._peg_._199 | -
rxn01508_c: ATP:deoxyadenosine 5'-phosphotransferase | ATP + Deoxyadenosine ⇌ ADP + H+ + dAMP | cytosol | 2.7.1.76 | (220668_._9_._peg_._1121 or 220668_._9_._peg_._857) and (220668_._9_._peg_._1121 or 220668_._9_._peg_._857) | -
rxn00303_c: ATP:GTP 3'-diphosphotransferase | ATP + GTP ⇌ AMP + 2 H+ + Guanosine 5'-triphosphate,3'-diphosphate | cytosol | 2.7.6.5 | 220668_._9_._peg_._1679 or (220668_._9_._peg_._1878 or 220668_._9_._peg_._246) | -
rxn02521_c: 2',3'-Cyclic AMP 3'-nucleotidohydrolase | H2O + 2',3'-Cyclic AMP → H+ + 3'-AMP | cytosol | 3.1.4.16 | 220668_._9_._peg_._2832 | -
rxn03483_c: 2',3'-Cyclic GMP 3'-nucleotidohydrolase | H2O + 2',3'-Cyclic GMP → H+ + Gp | cytosol | 3.1.4.16 | 220668_._9_._peg_._2832 | -
rxn00839_c: ATP:dADP phosphotransferase | ATP + dADP ⇌ ADP + dATP | cytosol | 2.7.4.6 | 220668_._9_._peg_._199 | -

Genes: 220668_._9_._peg_._1158, 220668_._9_._peg_._1679, 220668_._9_._peg_._1121, 220668_._9_._peg_._857, 220668_._9_._peg_._199, 220668_._9_._peg_._2282, 220668_._9_._peg_._2277, 220668_._9_._peg_._1878, 220668_._9_._peg_._246, 220668_._9_._peg_._2832